# Metabolic pathways - Phytobacter diazotrophicus (part 9 of 10)
KEGG pathway pdz01100
Organism: Phytobacter diazotrophicus (Prokaryotes > Bacteria > Enterobacteria > Phytobacter)
Projected from a reference pathway through KEGG orthologs, so not all of it need apply to this organism.

[Further reactions]
* 3-Hydroxypimeloyl-CoA <=> 3-Oxopimeloyl-CoA. 3-Hydroxypimeloyl-CoA + NAD+ <=> 3-Oxopimeloyl-CoA + NADH + H+ (R05305, EC 1.1.1.35). Catalysed by 3-hydroxyacyl-CoA dehydrogenase / enoyl-CoA hydratase / 3-hydroxybutyryl-CoA epimerase: fadJ; 3-hydroxyacyl-CoA dehydrogenase / enoyl-CoA hydratase / 3-hydroxybutyryl-CoA epimerase / enoyl-CoA isomerase: fadB.
* 3-Oxopimeloyl-CoA <=> Glutaryl-CoA. 3-Oxopimeloyl-CoA + CoA <=> Glutaryl-CoA + Acetyl-CoA (R05586, EC 2.3.1.16). Catalysed by acetyl-CoA acyltransferase: fadA, fadI.
* Biotin <=> Biotinyl-5'-AMP. ATP + Biotin <=> Diphosphate + Biotinyl-5'-AMP (R01074, EC 6.3.4.15). Catalysed by BirA family transcriptional regulator, biotin operon repressor / biotin---[acetyl-CoA-carboxylase] ligase: HHA33_00905.
* Biotinyl-5'-AMP <=> Holo-[carboxylase]. Biotinyl-5'-AMP + Apo-[carboxylase] <=> AMP + Holo-[carboxylase] (R05145, EC 6.3.4.15). Catalysed by BirA family transcriptional regulator, biotin operon repressor / biotin---[acetyl-CoA-carboxylase] ligase: HHA33_00905.
* (S)-Allantoin <=> (R)(-)-Allantoin (R03925, EC 5.1.99.3). Catalysed by allantoin racemase: HHA33_23075.
* Allantoate <=> (S)-Ureidoglycine. Allantoate + H2O <=> (S)-Ureidoglycine + Ammonia + CO2 (R02423, EC 3.5.3.9). Catalysed by allantoate deiminase: hpxK (HHA33_23035).
* Urea <=> Urea-1-carboxylate. ATP + Urea + HCO3- <=> ADP + Orthophosphate + Urea-1-carboxylate (R00774, EC 6.3.4.6). Catalysed by urea/guanidine carboxylase: uca (HHA33_19490).
* Urea-1-carboxylate <=> CO2. Urea-1-carboxylate + H2O <=> 2 CO2 + 2 Ammonia (R00005, EC 3.5.1.54). Catalysed by allophanate hydrolase: atzF (HHA33_19485).
* HCO3- <=> CO2. HCO3- + H+ <=> CO2 + H2O (R10092, EC 4.2.1.1). Catalysed by carbonic anhydrase: can (HHA33_23630).
* (S)-Ureidoglycine <=> Glycine. (S)-Ureidoglycine + Glyoxylate <=> Glycine + Oxalureate (R10908, EC 2.6.1.112). Catalysed by (S)-ureidoglycine---glyoxylate transaminase: HHA33_23040.
* Starch <=> Dextrin. Starch <=> Dextrin + Maltose (R02112, EC 3.2.1.1). Catalysed by alpha-amylase: HHA33_03055, amyA (HHA33_11755).
* Maltodextrin <=> Maltose. Maltodextrin + H2O <=> Maltose (R11262, EC 3.2.1.1). Catalysed by alpha-amylase: HHA33_03055, amyA.
* Maltose <=> D-Glucose. Maltose + H2O <=> 2 D-Glucose (R00028, EC 3.2.1.20). Catalysed by alpha-glucosidase: HHA33_19620, malZ.
* Maltose <=> D-Glucose. Amylose + n D-Glucose <=> n Maltose (R05196, EC 2.4.1.25). Catalysed by 4-alpha-glucanotransferase: malQ.
* Tetrahydrobiopterin <=> 7,8-Dihydrobiopterin. Tetrahydrobiopterin + NADP+ <=> 7,8-Dihydrobiopterin + NADPH + H+ (R11765, EC 1.5.1.3). Catalysed by dihydrofolate reductase: folA.
* O-Acetyl-L-serine <=> S-Sulfo-L-cysteine. O-Acetyl-L-serine + Thiosulfate <=> S-Sulfo-L-cysteine + Acetate (R03132, EC 2.5.1.144). Catalysed by S-sulfo-L-cysteine synthase (O-acetyl-L-serine-dependent): cysM (HHA33_09265).
* Naringenin <=> Naringenin 7-O-beta-D-glucoside. Naringenin 7-O-beta-D-glucoside + H2O <=> Naringenin + beta-D-Glucose (R13081, EC 3.2.1.21). Catalysed by beta-glucosidase: bglX.
* N-Acetylneuraminate <=> N-Acetyl-D-mannosamine. N-Acetylneuraminate <=> N-Acetyl-D-mannosamine + Pyruvate (R01811, EC 4.1.3.3). Catalysed by N-acetylneuraminate lyase: nanA (HHA33_05020).
* L-2,4-Diaminobutanoate <=> 1,3-Diaminopropane. L-2,4-Diaminobutanoate <=> 1,3-Diaminopropane + CO2 (R07650, EC 4.1.1.86). Catalysed by L-2,4-diaminobutyrate decarboxylase: HHA33_15405.
* (S)-4-Hydroxymandelonitrile <=> Dhurrin. Dhurrin + H2O <=> (S)-4-Hydroxymandelonitrile + beta-D-Glucose (R10035, EC 3.2.1.21). Catalysed by beta-glucosidase: bglX.
* Galactosylceramide <=> Sulfatide. Sulfatide + H2O <=> Galactosylceramide + Sulfate (R04856, EC 3.1.6.1). Catalysed by arylsulfatase: HHA33_24235.
* Reduced FMN <=> FMN. Reduced FMN + NADP+ <=> FMN + NADPH + H+ (R05706, EC 1.5.1.38). Catalysed by FMN reductase: ssuE.
* Reduced FMN <=> Prenylated FMNH2. Dimethylallyl phosphate + Reduced FMN <=> Prenylated FMNH2 + Orthophosphate (R11225, EC 2.5.1.129). Catalysed by flavin prenyltransferase: HHA33_06785, HHA33_07490, HHA33_09865.
* L-Ribulose 5-phosphate <=> L-Ribulose. ATP + L-Ribulose <=> ADP + L-Ribulose 5-phosphate (R02439, EC 2.7.1.16). Catalysed by L-ribulokinase: araB.
* S-(Hydroxymethyl)glutathione <=> S-Formylglutathione. S-(Hydroxymethyl)glutathione + NAD+ <=> S-Formylglutathione + NADH + H+ (R06983, EC 1.1.1.284). Catalysed by S-(hydroxymethyl)glutathione dehydrogenase / alcohol dehydrogenase: HHA33_14720.
* S-Formylglutathione <=> Formate. S-Formylglutathione + H2O <=> Formate + Glutathione (R00527, EC 3.1.2.12). Catalysed by S-formylglutathione hydrolase: fghA (HHA33_10485).
* Molybdoenzyme molybdenum cofactor <=> Guanylyl molybdenum cofactor. Molybdoenzyme molybdenum cofactor + GTP <=> Guanylyl molybdenum cofactor + Diphosphate (R11581, EC 2.7.7.77). Catalysed by molybdenum cofactor guanylyltransferase: mobA (HHA33_02005).
* Ureidoacrylate <=> Aminoacrylate. Ureidoacrylate + H2O <=> Aminoacrylate + Carbamate (R09980, EC 3.5.1.110). Catalysed by ureidoacrylate peracid hydrolase: rutB.
* Dopamine <=> 3-Methoxytyramine. S-Adenosyl-L-methionine + Dopamine <=> S-Adenosyl-L-homocysteine + 3-Methoxytyramine (R04301, EC 2.1.1.6). Catalysed by catechol O-methyltransferase: HHA33_14640.
* Homovanillate <=> 3,4-Dihydroxyphenylacetate. S-Adenosyl-L-methionine + 3,4-Dihydroxyphenylacetate <=> S-Adenosyl-L-homocysteine + Homovanillate (R03304, EC 2.1.1.6). Catalysed by catechol O-methyltransferase: HHA33_14640.
* 5-Oxoproline <=> L-Glutamate. ATP + 5-Oxoproline + 2 H2O <=> ADP + Orthophosphate + L-Glutamate (R00251, EC 3.5.2.9). Catalysed by 5-oxoprolinase (ATP-hydrolysing) subunit A: pxpA (HHA33_20185); 5-oxoprolinase (ATP-hydrolysing) subunit B: pxpB (HHA33_20195); 5-oxoprolinase (ATP-hydrolysing) subunit C: HHA33_20190.
* Propanoate <=> Propanoyl-CoA. ATP + Propanoate + CoA <=> AMP + Diphosphate + Propanoyl-CoA (R00925, EC 6.2.1.1). Catalysed by acetyl-CoA synthetase: acs.
* Propanoate <=> Propanoyl phosphate. ATP + Propanoate <=> ADP + Propanoyl phosphate (R01353, EC 2.7.2.1, 2.7.2.15). Catalysed by acetate kinase: ackA; propionate kinase: HHA33_11180.
* D-Tagatose 6-phosphate <=> D-Tagatose 1,6-bisphosphate. D-Tagatose 6-phosphate + ATP <=> D-Tagatose 1,6-bisphosphate + ADP (R03236, EC 2.7.1.11). Catalysed by 6-phosphofructokinase 1: pfkA, HHA33_01855; 6-phosphofructokinase 2: pfkB.
* D-Tagatose 6-phosphate <=> D-Tagatose 1,6-bisphosphate. CTP + D-Tagatose 6-phosphate <=> CDP + D-Tagatose 1,6-bisphosphate (R03237, EC 2.7.1.11). Catalysed by 6-phosphofructokinase 1: pfkA, HHA33_01855; 6-phosphofructokinase 2: pfkB.
* D-Tagatose 6-phosphate <=> D-Tagatose 1,6-bisphosphate. UTP + D-Tagatose 6-phosphate <=> UDP + D-Tagatose 1,6-bisphosphate (R03238, EC 2.7.1.11). Catalysed by 6-phosphofructokinase 1: pfkA, HHA33_01855; 6-phosphofructokinase 2: pfkB.
* D-Tagatose 6-phosphate <=> D-Tagatose 1,6-bisphosphate. ITP + D-Tagatose 6-phosphate <=> IDP + D-Tagatose 1,6-bisphosphate (R03239, EC 2.7.1.11). Catalysed by 6-phosphofructokinase 1: pfkA, HHA33_01855; 6-phosphofructokinase 2: pfkB.
* myo-Inositol 4-phosphate <=> myo-Inositol. myo-Inositol 4-phosphate + H2O <=> myo-Inositol + Orthophosphate (R01186, EC 3.1.3.25). Catalysed by myo-inositol-1(or 4)-monophosphatase: suhB, HHA33_16725.
* Glycerone <=> Glycerone phosphate. Phosphoenolpyruvate + Glycerone <=> Pyruvate + Glycerone phosphate (R01012, EC 2.7.1.121). Catalysed by phosphoenolpyruvate---glycerone phosphotransferase subunit DhaK: dhaK (HHA33_17100); phosphoenolpyruvate---glycerone phosphotransferase subunit DhaL: dhaL (HHA33_17105); phosphoenolpyruvate---glycerone phosphotransferase subunit DhaM: dhaM (HHA33_17110).
* Glycerone <=> Glycerol. Glycerol + NAD+ <=> Glycerone + NADH + H+ (R01034, EC 1.1.1.6). Catalysed by glycerol dehydrogenase: HHA33_01510.
* Agmatine <=> N-Carbamoylputrescine. Agmatine + H2O <=> N-Carbamoylputrescine + Ammonia (R01416, EC 3.5.3.12). Catalysed by agmatine deiminase: aguA (HHA33_03455).
* N-Carbamoylputrescine <=> Putrescine. N-Carbamoylputrescine + H2O <=> Putrescine + CO2 + Ammonia (R01152, EC 3.5.1.53). Catalysed by N-carbamoylputrescine amidase: aguB (HHA33_03460).
* 4-Aminobutyraldehyde <=> 4-Aminobutanoate. 4-Aminobutyraldehyde + NADP+ + H2O <=> 4-Aminobutanoate + NADPH + H+ (R01986, EC 1.2.1.3). Catalysed by aldehyde dehydrogenase (NAD+): HHA33_15805.
* 4-Aminobutyraldehyde <=> 4-Aminobutanoate. 4-Aminobutyraldehyde + NAD+ + H2O <=> 4-Aminobutanoate + NADH + H+ (R02549, EC 1.2.1.19, 1.2.1.3). Catalysed by aldehyde dehydrogenase (NAD+): HHA33_15805; aminobutyraldehyde dehydrogenase: patD.
* Putrescine <=> N-Acetylputrescine. Acetyl-CoA + Putrescine <=> CoA + N-Acetylputrescine (R01154, EC 2.3.1.57). Catalysed by diamine N-acetyltransferase: speG (HHA33_14160).
* Putrescine <=> 4-Aminobutyraldehyde. Putrescine + 2-Oxoglutarate <=> 4-Aminobutyraldehyde + L-Glutamate (R01155, EC 2.6.1.82). Catalysed by putrescine aminotransferase: ygjG.
* L-Adrenaline <=> L-Metanephrine. S-Adenosyl-L-methionine + L-Adrenaline <=> S-Adenosyl-L-homocysteine + L-Metanephrine (R02920, EC 2.1.1.6). Catalysed by catechol O-methyltransferase: HHA33_14640.
* 3,4-Dihydroxymandelaldehyde <=> 3,4-Dihydroxyphenylethyleneglycol. 3,4-Dihydroxyphenylethyleneglycol + NAD+ <=> 3,4-Dihydroxymandelaldehyde + NADH + H+ (R04880, EC 1.1.1.1). Catalysed by alcohol dehydrogenase: fucO, HHA33_09660; S-(hydroxymethyl)glutathione dehydrogenase / alcohol dehydrogenase: HHA33_14720; acetaldehyde dehydrogenase / alcohol dehydrogenase: adhE; alcohol dehydrogenase: fucO, HHA33_16665.
* 3,4-Dihydroxyphenylethyleneglycol <=> 3-Methoxy-4-hydroxyphenylethyleneglycol. S-Adenosyl-L-methionine + 3,4-Dihydroxyphenylethyleneglycol <=> S-Adenosyl-L-homocysteine + 3-Methoxy-4-hydroxyphenylethyleneglycol (R04881, EC 2.1.1.6). Catalysed by catechol O-methyltransferase: HHA33_14640.
* 3,4-Dihydroxymandelate <=> 3-Methoxy-4-hydroxymandelate. S-Adenosyl-L-methionine + 3,4-Dihydroxymandelate <=> S-Adenosyl-L-homocysteine + 3-Methoxy-4-hydroxymandelate (R04887, EC 2.1.1.6). Catalysed by catechol O-methyltransferase: HHA33_14640.
* L-Noradrenaline <=> L-Normetanephrine. S-Adenosyl-L-methionine + L-Noradrenaline <=> S-Adenosyl-L-homocysteine + L-Normetanephrine (R02534, EC 2.1.1.6). Catalysed by catechol O-methyltransferase: HHA33_14640.
* Creatinine <=> N-Methylhydantoin. Creatinine + H2O <=> N-Methylhydantoin + Ammonia (R02922, EC 3.5.4.21). Catalysed by cytosine/creatinine deaminase: HHA33_04310, codA.
* L-Glutamate 5-semialdehyde <=> L-Glutamate. L-Glutamate 5-semialdehyde + NAD+ + H2O <=> L-Glutamate + NADH + H+ (R00245, EC 1.2.1.88). Catalysed by RHH-type transcriptional regulator, proline utilization regulon repressor / proline dehydrogenase / delta 1-pyrroline-5-carboxylate dehydrogenase: putA.
* 3'-Phosphoadenylyl sulfate <=> Adenylyl sulfate. 3'-Phosphoadenylyl sulfate + H2O <=> Adenylyl sulfate + Orthophosphate (R00508, EC 3.1.3.7). Catalysed by 3'(2'), 5'-bisphosphate nucleotidase: cysQ (HHA33_25380).
* D-Galactose <=> D-Tagatose (R13545, EC 5.3.1.4). Catalysed by L-arabinose isomerase: araA.
* Lactose <=> alpha-D-Glucose + D-Galactose. Lactose + H2O <=> alpha-D-Glucose + D-Galactose (R01678, EC 3.2.1.23). Catalysed by beta-galactosidase: HHA33_16055, HHA33_21980.
* Raffinose <=> Melibiose. Raffinose + H2O <=> Melibiose + D-Fructose (R02410, EC 3.2.1.26). Catalysed by beta-fructofuranosidase: HHA33_06265.
* Stachyose <=> D-Gal alpha 1->6D-Gal alpha 1->6D-Glucose. Stachyose + H2O <=> D-Gal alpha 1->6D-Gal alpha 1->6D-Glucose + D-Fructose (R03635, EC 3.2.1.26). Catalysed by beta-fructofuranosidase: HHA33_06265.
* sn-Glycerol 3-phosphate <=> Glycerone phosphate. sn-Glycerol 3-phosphate + NAD+ <=> Glycerone phosphate + NADH + H+ (R00842, EC 1.1.1.94). Catalysed by glycerol-3-phosphate dehydrogenase (NAD(P)+): gpsA (HHA33_02885).
* sn-Glycerol 3-phosphate <=> Glycerone phosphate. sn-Glycerol 3-phosphate + NADP+ <=> Glycerone phosphate + NADPH + H+ (R00844, EC 1.1.1.94). Catalysed by glycerol-3-phosphate dehydrogenase (NAD(P)+): gpsA.
* sn-Glycerol 3-phosphate <=> Glycerol. ATP + Glycerol <=> ADP + sn-Glycerol 3-phosphate (R00847, EC 2.7.1.30). Catalysed by glycerol kinase: glpK (HHA33_01630), HHA33_20835.
* sn-Glycerol 3-phosphate <=> Glycerone phosphate. sn-Glycerol 3-phosphate + FAD <=> Glycerone phosphate + FADH2 (R00848, EC 1.1.5.3). Catalysed by glycerol-3-phosphate dehydrogenase: glpD (HHA33_04075), glpA (HHA33_10175); glycerol-3-phosphate dehydrogenase subunit B: glpB (HHA33_10170); glycerol-3-phosphate dehydrogenase subunit C: glpC (HHA33_10165).
* sn-Glycerol 3-phosphate <=> 1-Acyl-sn-glycerol 3-phosphate. Acyl phosphate + sn-Glycerol 3-phosphate <=> 1-Acyl-sn-glycerol 3-phosphate + Orthophosphate (R12241, EC 2.3.1.275). Catalysed by acyl phosphate:glycerol-3-phosphate acyltransferase: plsY (HHA33_05920).
* 1-Organyl-2-lyso-sn-glycero-3-phosphocholine <=> 1-Radyl-2-acyl-sn-glycero-3-phosphocholine. 1-Radyl-2-acyl-sn-glycero-3-phosphocholine + H2O <=> 1-Organyl-2-lyso-sn-glycero-3-phosphocholine + Carboxylate (R07387, EC 3.1.1.4). Catalysed by phospholipase A1/A2: pldA.
* 1,2-Diacyl-sn-glycerol <=> Phosphatidate. ATP + 1,2-Diacyl-sn-glycerol <=> ADP + Phosphatidate (R02240, EC 2.7.1.107). Catalysed by diacylglycerol kinase (ATP): HHA33_00465.
* N-Acetyl-D-glucosamine 6-phosphate <=> D-Glucosamine 6-phosphate. N-Acetyl-D-glucosamine 6-phosphate + H2O <=> D-Glucosamine 6-phosphate + Acetate (R02059, EC 3.5.1.25). Catalysed by N-acetylglucosamine-6-phosphate deacetylase: nagA (HHA33_01535), nagA (HHA33_20300).
* N-Acetyl-D-glucosamine 6-phosphate <=> N-Acetyl-D-mannosamine 6-phosphate (R02087, EC 5.1.3.9). Catalysed by N-acylglucosamine-6-phosphate 2-epimerase: HHA33_05030.
* N-Acetyl-D-glucosamine 6-phosphate <=> N-Acetylmuramic acid 6-phosphate. (R)-Lactate + N-Acetyl-D-glucosamine 6-phosphate <=> N-Acetylmuramic acid 6-phosphate + H2O (R08555, EC 4.2.1.126). Catalysed by N-acetylmuramic acid 6-phosphate etherase: murQ (HHA33_08430), HHA33_17045.
* 3-(Methylthio)propanoate <=> 1,2-Dihydroxy-5-(methylthio)pent-1-en-3-one. 1,2-Dihydroxy-5-(methylthio)pent-1-en-3-one + Oxygen <=> 3-(Methylthio)propanoate + Formate + CO (R07363, EC 1.13.11.53). Catalysed by 1,2-dihydroxy-3-keto-5-methylthiopentene dioxygenase: HHA33_20605.
* Pectate <=> D-Galacturonate. Pectate + H2O <=> D-Galacturonate + Pectate (R01982, EC 3.2.1.15). Catalysed by polygalacturonase: HHA33_02715.
* 5-Dehydro-4-deoxy-D-glucuronate <=> (4S)-4,6-Dihydroxy-2,5-dioxohexanoate (R04383, EC 5.3.1.17). Catalysed by 4-deoxy-L-threo-5-hexosulose-uronate ketol-isomerase: kduI (HHA33_07065).
* 4-Deoxy-L-threo-hex-4-enopyranuronate <=> 5-Dehydro-4-deoxy-D-glucuronate (R13196, EC 4.2.99.25). Catalysed by unsaturated pyranuronate lyase: HHA33_00825.
* Ethanolamine <=> Acetaldehyde. Ethanolamine <=> Acetaldehyde + Ammonia (R00749, EC 4.3.1.7). Catalysed by ethanolamine ammonia-lyase large subunit: HHA33_22580; ethanolamine ammonia-lyase small subunit: eutC (HHA33_22585).
* CDP-diacylglycerol <=> Phosphatidylglycerophosphate. CDP-diacylglycerol + sn-Glycerol 3-phosphate <=> CMP + Phosphatidylglycerophosphate (R01801, EC 2.7.8.5). Catalysed by CDP-diacylglycerol---glycerol-3-phosphate 3-phosphatidyltransferase: pgsA (HHA33_11860).
* Phosphatidylglycerophosphate <=> Phosphatidylglycerol. Phosphatidylglycerophosphate + H2O <=> Phosphatidylglycerol + Orthophosphate (R02029, EC 3.1.3.27). Catalysed by phosphatidylglycerophosphatase A: pgpA (HHA33_22270); phosphatidylglycerophosphatase B: pgpB (HHA33_14375).
* Cardiolipin <=> Phosphatidylglycerol. 2 Phosphatidylglycerol <=> Cardiolipin + Glycerol (R07390, EC 2.7.8.-). Catalysed by cardiolipin synthase A/B: cls (HHA33_16195), clsB (HHA33_19825).
* Cardiolipin <=> Phosphatidylglycerol. Phosphatidylglycerol + Phosphatidylethanolamine <=> Cardiolipin + Ethanolamine (R11062, EC 2.7.8.-). Catalysed by cardiolipin synthase C: family.
* D-Glucose 6-phosphate <=> D-Glucose. ATP + D-Glucose <=> ADP + D-Glucose 6-phosphate (R00299, EC 2.7.1.2). Catalysed by glucokinase: glk.
* D-Glucose 6-phosphate <=> D-Fructose 6-phosphate (R00771, EC 5.3.1.9). Catalysed by glucose-6-phosphate isomerase: pgi.
* D-Ornithine <=> 5-Amino-2-oxopentanoic acid. D-Ornithine + 2-Oxo acid <=> 5-Amino-2-oxopentanoic acid + D-Amino acid (R02459, EC 2.6.1.21). Catalysed by D-alanine transaminase: HHA33_22645.
* Lactosylceramide <=> Glucosylceramide. Lactosylceramide + H2O <=> Glucosylceramide + D-Galactose (R03355, EC 3.2.1.23). Catalysed by beta-galactosidase: HHA33_16055, HHA33_21980.
* Glutathione <=> Cys-Gly. Glutathione + H2O <=> Cys-Gly + L-Glutamate (R00494, EC 3.4.19.13). Catalysed by gamma-glutamyltranspeptidase / glutathione hydrolase: ggt (HHA33_03995).
* Cys-Gly <=> Glycine + L-Cysteine. Cys-Gly + H2O <=> L-Cysteine + Glycine (R00899, EC 3.4.11.1, 3.4.11.2, 3.4.11.23, 3.4.13.-). Catalysed by leucyl aminopeptidase: pepA (HHA33_25045); aminopeptidase N: pepN (HHA33_18950); dipeptidase D: pepD (HHA33_23000); PepB aminopeptidase: pepB (HHA33_08585).
* Glutathione <=> (5-L-Glutamyl)-L-amino acid. Glutathione + L-Amino acid <=> Cys-Gly + (5-L-Glutamyl)-L-amino acid (R01262, EC 2.3.2.2). Catalysed by gamma-glutamyltranspeptidase / glutathione hydrolase: ggt.
* Glutathione <=> R-S-Glutathione. RX + Glutathione <=> Halide + R-S-Glutathione (R03522, EC 2.5.1.18). Catalysed by glutathione S-transferase: HHA33_00345, yfcF (HHA33_09940), gstA (HHA33_13235), HHA33_19470, HHA33_19520.
* R-S-Glutathione <=> R-S-Cysteinylglycine. R-S-Glutathione + H2O <=> R-S-Cysteinylglycine + L-Glutamate (R03916, EC 2.3.2.2). Catalysed by gamma-glutamyltranspeptidase / glutathione hydrolase: ggt.
* R-S-Cysteinylglycine <=> S-Substituted L-cysteine. R-S-Cysteinylglycine + H2O <=> S-Substituted L-cysteine + Glycine (R04951, EC 3.4.11.1, 3.4.11.2, 3.4.11.23, 3.4.13.-). Catalysed by leucyl aminopeptidase: pepA; aminopeptidase N: pepN; dipeptidase D: pepD; PepB aminopeptidase: pepB.
* Glutathione disulfide <=> Glutathione. 2 Glutathione + NADP+ <=> Glutathione disulfide + NADPH + H+ (R00115, EC 1.8.1.7). Catalysed by glutathione reductase (NADPH): gorA (HHA33_03535).
* Glutathione <=> 5-Oxoproline + Cys-Gly. Glutathione <=> Cys-Gly + 5-Oxoproline (R11861, EC 4.3.2.7). Catalysed by glutathione-specific gamma-glutamylcyclotransferase: HHA33_16390.
* Glutathione disulfide <=> Glutathione. Hydrogen peroxide + 2 Glutathione <=> Glutathione disulfide + 2 H2O (R00274, EC 1.11.1.9). Catalysed by glutathione peroxidase: HHA33_12915, HHA33_13890.
* Tetrathionate <=> Thiosulfate. Tetrathionate + 2 e- <=> 2 Thiosulfate (R10150). Catalysed by tetrathionate reductase subunit A: ttrA (HHA33_09715); tetrathionate reductase subunit B: ttrB (HHA33_09705); tetrathionate reductase subunit C: ttrC (HHA33_09710).
* Pyridoxal <=> Pyridoxal phosphate. Pyridoxal phosphate + H2O <=> Pyridoxal + Orthophosphate (R00173, EC 3.1.3.74). Catalysed by pyridoxal phosphatase: HHA33_19945; sugar-phosphatase / pyridoxal phosphatase: yigL.
* (R,R)-Tartaric acid <=> Oxaloacetate. (R,R)-Tartaric acid <=> Oxaloacetate + H2O (R00339, EC 4.2.1.32). Catalysed by L(+)-tartrate dehydratase alpha subunit: ttdA (HHA33_02500); L(+)-tartrate dehydratase beta subunit: ttdB (HHA33_02495).
* 4-Hydroxy-2-oxoglutarate <=> Glyoxylate. 4-Hydroxy-2-oxoglutarate <=> Pyruvate + Glyoxylate (R00470, EC 4.1.3.42). Catalysed by 2-dehydro-3-deoxyphosphogluconate aldolase / (4S)-4-hydroxy-2-oxoglutarate aldolase: kdgA.
* L-Asparagine <=> L-Aspartate. ATP + L-Aspartate + Ammonia <=> AMP + Diphosphate + L-Asparagine (R00483, EC 6.3.1.1). Catalysed by aspartate--ammonia ligase: asnA (HHA33_02090).
* L-Asparagine <=> L-Aspartate. L-Asparagine + H2O <=> L-Aspartate + Ammonia (R00485, EC 3.5.1.1). Catalysed by L-asparaginase: ansA (HHA33_12580); L-asparaginase / beta-aspartyl-peptidase: iaaA (HHA33_19570).
* L-Asparagine <=> L-Aspartate. ATP + L-Aspartate + L-Glutamine + H2O <=> AMP + Diphosphate + L-Asparagine + L-Glutamate (R00578, EC 6.3.5.4). Catalysed by asparagine synthase (glutamine-hydrolysing): asnB (HHA33_20315).
* ITP <=> IDP. ITP + H2O <=> IDP + Orthophosphate (R00719, EC 3.6.1.73). Catalysed by inosine/xanthosine triphosphatase: HHA33_21630, yjjX (HHA33_24375).
* ITP <=> IMP. ITP + H2O <=> IMP + Diphosphate (R00720, EC 3.6.1.66). Catalysed by XTP/dITP diphosphohydrolase: HHA33_06465; nucleoside triphosphate diphosphatase: mazG.
* ITP <=> IDP. ATP + IDP <=> ADP + ITP (R00722, EC 2.7.4.6). Catalysed by nucleoside-diphosphate kinase: ndk.
* Ethanol <=> Acetaldehyde. Ethanol + NADP+ <=> Acetaldehyde + NADPH + H+ (R00746, EC 1.1.1.2). Catalysed by alcohol/geraniol dehydrogenase (NADP+): HHA33_25025; alcohol dehydrogenase (NADP+): HHA33_13070.
* Ethanol <=> Acetaldehyde. Ethanol + NAD+ <=> Acetaldehyde + NADH + H+ (R00754, EC 1.1.1.1). Catalysed by alcohol dehydrogenase: fucO, HHA33_09660; S-(hydroxymethyl)glutathione dehydrogenase / alcohol dehydrogenase: HHA33_14720; acetaldehyde dehydrogenase / alcohol dehydrogenase: adhE; alcohol dehydrogenase: fucO, HHA33_16665.
* Maltose 6'-phosphate <=> D-Glucose 6-phosphate. H2O + Maltose 6'-phosphate <=> D-Glucose + D-Glucose 6-phosphate (R00838, EC 3.2.1.122). Catalysed by maltose-6'-phosphate glucosidase: HHA33_02360, HHA33_08610.
* Mannitol <=> D-Fructose. Mannitol + NAD+ <=> D-Fructose + NADH + H+ (R00868, EC 1.1.1.11). Catalysed by D-arabinitol 4-dehydrogenase: HHA33_09900.
* D-Ribose <=> D-Ribose 5-phosphate. ATP + D-Ribose <=> ADP + D-Ribose 5-phosphate (R01051, EC 2.7.1.15). Catalysed by ribokinase: HHA33_01805, rbsK (HHA33_02050).
* ADP-ribose <=> D-Ribose 5-phosphate. ADP-ribose + H2O <=> AMP + D-Ribose 5-phosphate (R01054, EC 3.6.1.13, 3.6.1.-). Catalysed by ADP-ribose diphosphatase: nudF (HHA33_06015); ADP compounds hydrolase: nudE (HHA33_04195).
* Butanal <=> Butanoyl-CoA. Butanal + CoA + NAD+ <=> Butanoyl-CoA + NADH + H+ (R01172, EC 1.2.1.10). Catalysed by acetaldehyde dehydrogenase / alcohol dehydrogenase: adhE.
* 2-Oxosuccinamate <=> Oxaloacetate. 2-Oxosuccinamate + H2O <=> Oxaloacetate + Ammonia (R00348, EC 3.5.1.3). Catalysed by omega-amidase: HHA33_23030.
* Phenyllactate <=> Phenylpyruvate. Phenyllactate + NAD+ <=> Phenylpyruvate + NADH + H+ (R01370, EC 1.1.1.237). Catalysed by hydroxycarboxylate dehydrogenase B: HHA33_15075, HHA33_21005.
* Phenyllactate <=> Phenylpyruvate. Phenyllactate + NADP+ <=> Phenylpyruvate + NADPH + H+ (R01371, EC 1.1.1.237). Catalysed by hydroxycarboxylate dehydrogenase B: HHA33_15075, HHA33_21005.
* Acyl-[acyl-carrier protein] <=> trans-2,3-Dehydroacyl-[acyl-carrier protein]. Acyl-[acyl-carrier protein] + NADP+ <=> trans-2,3-Dehydroacyl-[acyl-carrier protein] + NADPH + H+ (R01404, EC 1.3.1.10). Catalysed by enoyl-[acyl-carrier protein] reductase I: fabI.
* 5-Methylcytosine <=> Thymine. 5-Methylcytosine + H2O <=> Thymine + Ammonia (R01411, EC 3.5.4.1). Catalysed by cytosine/creatinine deaminase: HHA33_04310, codA.
* 1,4-beta-D-Xylan <=> D-Xylose. D-Xylose + 1,4-beta-D-Xylan <=> 1,4-beta-D-Xylan + H2O (R01433, EC 3.2.1.37). Catalysed by xylan 1,4-beta-xylosidase: HHA33_07595, HHA33_24895.
* D-Xylonate <=> 2-Dehydro-3-deoxy-D-xylonate. D-Xylonate <=> 2-Dehydro-3-deoxy-D-xylonate + H2O (R02429, EC 4.2.1.82). Catalysed by xylonate dehydratase: HHA33_02590, HHA33_24905.
* 2-Dehydro-3-deoxy-D-xylonate <=> Pyruvate. 2-Dehydro-3-deoxy-D-xylonate <=> Pyruvate + Glycolaldehyde (R01782, EC 4.1.2.28). Catalysed by 2-dehydro-3-deoxy-D-pentonate aldolase: HHA33_01720, HHA33_02595.
* D-Xylose <=> D-Xylulose (R01432, EC 5.3.1.5). Catalysed by xylose isomerase: xylA.
* Cob(I)alamin <=> Cobamide coenzyme. ATP + Cob(I)alamin <=> Triphosphate + Cobamide coenzyme (R01492, EC 2.5.1.17). Catalysed by cob(I)alamin adenosyltransferase: cobO.
* Deoxycytidine <=> dCMP. dCMP + H2O <=> Deoxycytidine + Orthophosphate (R01664, EC 3.1.3.5, 3.1.3.89, 3.1.3.-). Catalysed by 5'-nucleotidase: HHA33_20310; 5'/3'-nucleotidase: surE; 5'-deoxynucleotidase: yfbR; pyrimidine 5'-nucleotidase: yjjG; 5'-nucleotidase / UDP-sugar diphosphatase: HHA33_21800.
* Pyridoxal <=> Pyridoxine. Pyridoxine + NADP+ <=> Pyridoxal + NADPH + H+ (R01708, EC 1.1.1.65). Catalysed by pyridoxine 4-dehydrogenase: HHA33_07030.
* Pyridoxal <=> Pyridoxamine. Pyridoxamine + H2O + Oxygen <=> Pyridoxal + Ammonia + Hydrogen peroxide (R01710, EC 1.4.3.5). Catalysed by pyridoxamine 5'-phosphate oxidase: pdxH.
* Pyridoxal <=> Pyridoxine. Pyridoxine + Oxygen <=> Pyridoxal + Hydrogen peroxide (R01711, EC 1.4.3.5). Catalysed by pyridoxamine 5'-phosphate oxidase: pdxH.
* (R)-S-Lactoylglutathione <=> (R)-Lactate. (R)-S-Lactoylglutathione + H2O <=> Glutathione + (R)-Lactate (R01736, EC 3.1.2.6). Catalysed by hydroxyacylglutathione hydrolase: HHA33_19000, gloB (HHA33_23240).
* 2-Keto-D-gluconic acid <=> D-Gluconic acid. D-Gluconic acid + NADP+ <=> 2-Keto-D-gluconic acid + NADPH + H+ (R01739, EC 1.1.1.215). Catalysed by glyoxylate/hydroxypyruvate/2-ketogluconate reductase: ghrB.
* O-Acetyl-L-homoserine <=> L-Homoserine. Acetyl-CoA + L-Homoserine <=> CoA + O-Acetyl-L-homoserine (R01776, EC 2.3.1.31). Catalysed by homoserine O-succinyltransferase/O-acetyltransferase: metA.
* Quinate <=> 3-Dehydroquinate. Quinate + PQQ <=> PQQH2 + 3-Dehydroquinate (R01873, EC 1.1.5.8). Catalysed by quinate dehydrogenase (quinone): HHA33_14740.
* O-Acetyl-L-homoserine <=> L-Homocysteine. O-Acetyl-L-homoserine + Thiosulfate + Thioredoxin + H+ <=> L-Homocysteine + Sulfite + Thioredoxin disulfide + Acetate (R02026). Catalysed by cystathionine gamma-synthase: metB.
* Imidazole-4-acetaldehyde <=> Imidazole-4-acetate. Imidazole-4-acetaldehyde + NAD+ + H2O <=> Imidazole-4-acetate + NADH + H+ (R04065, EC 1.2.1.3). Catalysed by aldehyde dehydrogenase (NAD+): HHA33_15805.
* Mannitol <=> D-Mannitol 1-phosphate. D-Mannitol 1-phosphate + H2O <=> Mannitol + Orthophosphate (R02167, EC 3.1.3.22). Catalysed by mannitol-1-/sugar-/sorbitol-6-phosphatase: HHA33_09985; mannitol-1-/sugar-/sorbitol-6-/2-deoxyglucose-6-phosphatase: hxpB (HHA33_12820).
* D-Mannitol 1-phosphate <=> D-Fructose 6-phosphate. D-Mannitol 1-phosphate + NAD+ <=> D-Fructose 6-phosphate + NADH + H+ (R00758, EC 1.1.1.17). Catalysed by mannitol-1-phosphate 5-dehydrogenase: mtlD (HHA33_02930).
* (S)-Lactaldehyde <=> (S)-Lactate. (S)-Lactaldehyde + NAD+ + H2O <=> (S)-Lactate + NADH + H+ (R01446, EC 1.2.1.22). Catalysed by lactaldehyde dehydrogenase / glycolaldehyde dehydrogenase: aldA.
* (S)-Lactaldehyde <=> Methylglyoxal. (S)-Lactaldehyde + NAD+ <=> Methylglyoxal + NADH + H+ (R10715, EC 1.1.1.6). Catalysed by glycerol dehydrogenase: HHA33_01510.
* Arachidonate <=> Phosphatidylcholine. Phosphatidylcholine + H2O <=> 1-Acyl-sn-glycero-3-phosphocholine + Arachidonate (R01317, EC 3.1.1.4). Catalysed by phospholipase A1/A2: pldA.
* Nicotinamide-beta-riboside <=> Nicotinamide. Nicotinamide-beta-riboside + Orthophosphate <=> Nicotinamide + alpha-D-Ribose 1-phosphate (R02294, EC 2.4.2.1). Catalysed by purine-nucleoside phosphorylase: deoD.
* Nicotinamide-beta-riboside <=> Nicotinamide D-ribonucleotide. Nicotinamide D-ribonucleotide + H2O <=> Nicotinamide-beta-riboside + Orthophosphate (R02323, EC 3.1.3.5). Catalysed by 5'-nucleotidase: HHA33_20310; 5'/3'-nucleotidase: surE; 5'-nucleotidase / UDP-sugar diphosphatase: HHA33_21800.
* Nicotinamide D-ribonucleotide <=> NAD+. NAD+ + H2O <=> AMP + Nicotinamide D-ribonucleotide (R00103, EC 3.6.1.22, 3.6.1.9). Catalysed by NAD+ diphosphatase: nudC; nucleoside triphosphate diphosphatase: mazG.
* Nicotinamide D-ribonucleotide <=> NAD+. ATP + Nicotinamide D-ribonucleotide <=> Diphosphate + NAD+ (R00137, EC 2.7.7.1, 2.7.7.18). Catalysed by nicotinate-nucleotide adenylyltransferase: nadD; HTH-type transcriptional regulator, transcriptional repressor of NAD biosynthesis genes: nadR.
* Nicotinamide D-ribonucleotide <=> Nicotinamide. Nicotinamide D-ribonucleotide + Diphosphate <=> Nicotinamide + 5-Phospho-alpha-D-ribose 1-diphosphate (R01271, EC 2.4.2.12). Catalysed by nicotinamide phosphoribosyltransferase: HHA33_04380.
* Nicotinamide D-ribonucleotide <=> Nicotinate D-ribonucleotide. Nicotinamide D-ribonucleotide + H2O <=> Nicotinate D-ribonucleotide + Ammonia (R02322, EC 3.5.1.42). Catalysed by nicotinamide-nucleotide amidase: pncC (HHA33_07800).
